Nitrosococcus_oceani_ATCC_19707_SEED_model (yw595/SEED): Polyamine Metabolism
Organism: Nitrosococcus oceani ATCC 19707
6 reactions and 6 genes.

reaction | equation | compartment | EC | gene rule | PMID
L-Arginine carboxy-lyase | L-Arginine + H+ → CO2 + Agmatine | cytosol | 4.1.1.19 | peg.833 | -
Agmatine iminohydrolase | H2O + Agmatine → NH3 + N-Carbamoylputrescine | cytosol | 3.5.3.12 | peg.1839 | -
N-Carbamoylputrescine amidohydrolase | H2O + 2 H+ + N-Carbamoylputrescine → CO2 + NH3 + Putrescine | cytosol | 3.5.1.53 | peg.1840 | -
S-Adenosylmethioninamine:putrescine 3-aminopropyltransferase | Putrescine + S-Adenosylmethioninamine ⇌ H+ + 5-Methylthioadenosine + Spermidine | cytosol | 2.5.1.16 | peg.834 | -
Methylthioadenosine methylthioribohydrolase | H2O + 5-Methylthioadenosine ⇌ Adenine + 5-Methylthio-D-ribose | cytosol | 3.2.2.9 | peg.1362 | -
S-Adenosyl-L-methionine carboxy-lyase | S-Adenosyl-L-methionine + H+ → CO2 + S-Adenosylmethioninamine | cytosol | 4.1.1.50 | peg.1146 | -